One subsystem of Path2Models BMID000000142106, a genome-scale metabolic model of Lawsonia intracellularis N343: 1 reaction and 1 gene.
The model assigns no subsystems; reactions are grouped by the KEGG pathway of their KEGG reaction, so a group may be only a fragment of its pathway. Arrows are two-way because the pipeline did not curate directions.

1. 4-Nitrophenyl phosphate phosphohydrolase, EC 3.1.3.1, 3.1.3.2, 3.1.3.41
   H2O + 4-nitrophenyl phosphate <-> H(+) + 4-nitrophenolate + phosphate  (intracellular)
   Genes: LAW_RS02410
   KEGG R03024

Subsystem: Aminobenzoate degradation